output_orthofinder_from_UTI89 (PaulineGHG/aucomana): GABA shunt
Organism: an organism or community that the file does not name
3 reactions and 4 genes.

1. 4-aminobutyrate aminotransferase (GABATRANSAM-RXN)
   4-aminobutanoate + 2-oxoglutarate <=> succinate semialdehyde + L-glutamate  (cytosol)
   Genes: SF2689

2. NADP-specific glutamate dehydrogenase (GLUTAMATE-DEHYDROGENASE-NADP+-RXN)
   NAD(P)+ + H2O + L-glutamate <=> NAD(P)H + 2-oxoglutarate + ammonium + H+  (cytosol)
   Genes: SF1462

3. glutamate decarboxylase alpha (GLUTDECARBOX-RXN)
   H+ + L-glutamate => CO2 + 4-aminobutanoate  (cytosol)
   Genes: (SF3594 and SF1734) or (SF3594 and SF1734)